KBase model GCF_000012425.1, a genome-scale metabolic model of Dechloromonas aromatica RCB: subsystems with one or two reactions
The model file names no subsystems; reactions are grouped by the subsystem or pathway that their identifiers have in BiGG, VMH, KEGG or MetaCyc, so a group may be only a fragment of its pathway.

- H2O + Isochorismate → Pyruvate + 2,3-Dihydroxy-2,3-dihydrobenzoate in the cytosol. Isochorismate pyruvate-hydrolase (EC 3.3.2.1), encoded by DARO_RS00290.
Subsystem: Biosynthesis of siderophore group nonribosomal peptides

- H2O + ATP + GTP + Sulfate ⇌ Phosphate + PPi + GDP + H+ + APS in the cytosol. Sulfate adenyltransferase, encoded by DARO_RS15080 and DARO_RS15085.
- H2S2O3 + O-Acetyl-L-serine + trdrd → Acetate + H+ + Sulfite + L-Cysteine + trdox in the cytosol. O3-acetyl-L-serine:thiosulfate 2-amino-2-carboxyethyltransferase (reducing, L-cysteine-forming) (EC 2.5.1.47, 2.5.1.49), encoded by DARO_RS11030 and DARO_RS21025.
Subsystem: Cysteine Metabolism

- D-Arabinose5-phosphate ⇌ D-Ribulose5-phosphate in the cytosol. D-arabinose-5-phosphate aldose-ketose-isomerase (EC 5.3.1.13), encoded by DARO_RS17465.
Subsystem: superpathway of (Kdo)2-lipid A biosynthesis

- H2O + PPi → 2 Phosphate + H+ in the cytosol. diphosphate phosphohydrolase (EC 3.6.1.1), encoded by DARO_RS06680.
Subsystem: (aminomethyl)phosphonate degradation

- 2,4-Dihydroxyhept-2-enedioate → Pyruvate + 4-Oxobutanoate in the cytosol. rxn01203 (EC 4.1.2.-), encoded by DARO_RS19415.
Subsystem: Tyrosine metabolism

- 3 H+ + kdo2-lipid a + ADP-L-glycero-D-manno-heptose ⇌ ADP + heptosyl-kdo2-lipidA in the cytosol. heptosyltransferase I (LPS core synthesis) (EC 2.4.-.-), encoded by DARO_RS20035.
- ADP-L-glycero-D-manno-heptose + heptosyl-kdo2-lipidA ⇌ ADP + heptosyl-heptosyl-kdo2-lipidA in the cytosol. heptosyltransferase II (LPS core synthesis) (EC 2.-.-.-), encoded by DARO_RS16855 and DARO_RS00845 and DARO_RS00855 and DARO_RS00870.
Subsystem: Lipid A-core biosynthesis (E. coli K-12)

- ATP + Acetate ⇌ ADP + Acetylphosphate in the cytosol. ATP:acetate phosphotransferase (EC 2.7.2.1, 2.7.2.15), encoded by DARO_RS14965 and DARO_RS05075 and DARO_RS10835.
- Phosphate + Acetyl-CoA ⇌ CoA + Acetylphosphate in the cytosol. acetyl-CoA:phosphate acetyltransferase (EC 2.3.1.8), encoded by DARO_RS10830 and DARO_RS05080.
Subsystem: Taurine and hypotaurine metabolism

- H2O + Inositol 1-phosphate → Phosphate + L-Inositol in the cytosol. 1D-myo-Inositol 1-phosphate phosphohydrolase (EC 3.1.3.25), encoded by DARO_RS08670.
- H2O + Inositol 4-phosphate → Phosphate + L-Inositol in the cytosol. 1D-myo-Inositol 4-phosphate phosphohydrolase (EC 3.1.3.25), encoded by DARO_RS08670.
Subsystem: Inositol phosphate metabolism

- S-Dihydroorotate + Menaquinone 8 → Orotate + Menaquinol 8 in the cytosol. dihydroorotic acid (menaquinone-8) (EC 1.3.3.1), encoded by DARO_RS06065.
Subsystem: Purine and Pyrimidine Biosynthesis

- ATP + Glucose-1-phosphate ⇌ PPi + ADPglucose in the cytosol. ATP:alpha-D-glucose-1-phosphate adenylyltransferase (EC 2.7.7.27), encoded by DARO_RS03030.
- CTP + Glucose-1-phosphate ⇌ PPi + CDP-glucose in the cytosol. CTP:alpha-D-glucose-1-phosphate cytidylyltransferase (EC 2.7.7.33), encoded by DARO_RS06520.
Subsystem: Starch and sucrose metabolism

- Isopentenyldiphosphate + all-trans-Hexaprenyl diphosphate → PPi + H+ + all-trans-Heptaprenyl diphosphate in the cytosol. trans-hexaprenyltranstransferase (EC 2.5.1.-, 2.5.1.30), encoded by DARO_RS03420 or DARO_RS00385.
Subsystem: Teichoic acid biosynthesis

- Glycerol-3-phosphate + strcoa → CoA + 1-octadecanoyl-sn-glycerol 3-phosphate in the cytosol. acyl-CoA:sn-glycerol-3-phosphate 1-O-acyltransferase (EC 2.3.1.15), encoded by DARO_RS10375 and DARO_RS02765.
Subsystem: superpathway of phospholipid biosynthesis I (bacteria)

- ATP + NH3 + Undecaprenyl-diphospho-N-acetylmuramoyl-(N-acetylglucosamine)-L-alanyl-D-glutamyl-L-lysyl-D-alanyl-D-alanine → ADP + Phosphate + H+ + Undecaprenyl-diphospho-N-acetylmuramoyl-(N-acetylglucosamine)-L-alanyl-D-glutaminyl-L-lysyl-D-alanyl-D-alanine in the cytosol. Undecaprenyl-diphospho-N-acetylmuramoyl-(N-acetylglucosamine)- (EC 6.3.1.2), encoded by DARO_RS00435 and DARO_RS19210.
Subsystem: Peptidoglycan Metabolism

- UTP + Glucose-1-phosphate ⇌ PPi + UDP-glucose in the cytosol. UTP:alpha-D-glucose-1-phosphate uridylyltransferase (EC 2.7.7.9), encoded by DARO_RS08950.
Subsystem: Pentose and glucuronate interconversions

- ATP + D-Tagatose 6-phosphate ⇌ ADP + H+ + D-Tagatose 1,6-biphosphate in the cytosol. ATP:D-tagatose-6-phosphate 1-phosphotransferase (EC 2.7.1.11, 2.7.1.144, 2.7.1.56), encoded by DARO_RS16385.
- UDP-glucose ⇌ UDP-galactose in the cytosol. UDPglucose 4-epimerase (EC 5.1.3.2), encoded by DARO_RS06515 and DARO_RS06535 and DARO_RS06425.
Subsystem: Galactose metabolism

- 2 H+ + 2 O2- → O2 + H2O2 in the cytosol. Superoxide:superoxide oxidoreductase (EC 1.15.1.1), encoded by DARO_RS16425 or DARO_RS15075.
Subsystem: superoxide radicals degradation

- H2O + GTP → Formate + H+ + 7,8-Dihydroneopterin 3'-triphosphate in the cytosol. GTP 7,8-8,9-dihydrolase (EC 3.5.4.16), encoded by DARO_RS15675 and DARO_RS02540.
- 1-4-Dihydroxy-2-naphthoate + Farnesylfarnesylgeraniol → CO2 + PPi + 2-Demethylmenaquinol 8 in the cytosol. 1,4-dihydroxy-2-naphthoate octaprenyltransferase (EC 2.5.1.74), no gene assigned.
Subsystem: superpathway of chorismate metabolism

- Fumarate + Menaquinol 8 ⇌ Succinate + Menaquinone 8 in the cytosol. fumarate reductase (EC 1.3.99.1), encoded by (DARO_RS14670 and DARO_RS09160) or (DARO_RS14680 and DARO_RS14675) or (DARO_RS09155 and DARO_RS14665 and DARO_RS14670 and DARO_RS09160).
- Fumarate + 2-Demethylmenaquinol 8 ⇌ Succinate + 2-Demethylmenaquinone 8 in the cytosol. fumarate reductase (EC 1.3.99.1), encoded by (DARO_RS14670 and DARO_RS09160) or (DARO_RS14680 and DARO_RS14675) or (DARO_RS14670 and DARO_RS14665 and DARO_RS09155 and DARO_RS09160).
Subsystem: Citric Acid Cycle

- NADH [cytosol] + 4.5 H+ [cytosol] + Ubiquinone-8 [cytosol] ⇌ NAD [cytosol] + 3.5 H+ [extracellular space] + Ubiquinol-8 [cytosol]. NADH dehydrogenase (ubiquinone-8 & 3.5 protons) (EC 1.6.5.3), encoded by DARO_RS02925 and DARO_RS04985 and DARO_RS02945 and DARO_RS05010 and DARO_RS04995 and DARO_RS05015 and DARO_RS04975 and DARO_RS04955 and DARO_RS04965 and DARO_RS04970 and DARO_RS02935 and DARO_RS04950 and DARO_RS04990 and DARO_RS02940 and DARO_RS05000 and DARO_RS05005 and DARO_RS04980 and DARO_RS04960.
Subsystem: Oxidoreduction of electron transfer metabolites

- Isopentenyldiphosphate + Farnesyldiphosphate → PPi + H+ + trans,trans,cis-Geranylgeranyl diphosphate in the cytosol. Farnesyl diphosphate:Isopentenyl diphosphate farnesyl cistransferase (EC 2.5.1.-), encoded by DARO_RS09005.
Subsystem: rubber biosynthesis

- H2O + FAD + H+ + D-Alanine ⇌ NH3 + Pyruvate + FADH2 in the cytosol. D-Amino acid dehydrogenase (EC 1.4.99.1), encoded by DARO_RS19605.
Subsystem: Alanine and Aspartate Metabolism

- NADH + H+ + Butanal ⇌ NAD + n-Butanol in the cytosol. rxn02527 (EC 1.1.1.-), encoded by DARO_RS11135.
- ATP + CoA + Acetoacetate → PPi + AMP + H+ + Acetoacetyl-CoA in the cytosol. Acetoacetate:CoA ligase (AMP-forming) (EC 6.2.1.16), encoded by DARO_RS00945 or (DARO_RS08015 and DARO_RS12140 and DARO_RS12520 and DARO_RS12120 and DARO_RS16565 and DARO_RS01335).
Subsystem: Butanoate metabolism

- NAD + 6-Phospho-D-gluconate ⇌ NADH + CO2 + D-Ribulose5-phosphate in the cytosol. rxn11040 (EC 1.1.1.343, 1.1.1.44), encoded by DARO_RS10675.
Subsystem: heterolactic fermentation

- ADP [cytosol] + Phosphate [cytosol] + 4 H+ [extracellular space] ⇌ H2O [cytosol] + ATP [cytosol] + 3 H+ [cytosol]. F(1)-ATPase (EC 3.6.3.14, 7.1.2.2), encoded by DARO_RS20920 and DARO_RS20945 and DARO_RS20955 and DARO_RS20950 and DARO_RS20960 and DARO_RS20940.
Subsystem: ATP biosynthesis

- S-Adenosyl-L-methionine + UroporphyrinogenIII ⇌ S-Adenosyl-homocysteine + H+ + Precorrin 1 in the cytosol. S-adenosyl-L-methionine:uroporphyrinogen-III C-methyltransferase (EC 2.1.1.107), encoded by DARO_RS16745.
- S-Adenosyl-L-methionine + Precorrin 1 ⇌ S-Adenosyl-homocysteine + Precorrin 2 in the cytosol. S-adenosyl-L-methionine:precorrin-1 C-methyltransferase (EC 2.1.1.107), encoded by DARO_RS16745.
Subsystem: adenosylcobalamin biosynthesis II (aerobic)

- H+ [extracellular space] + L-Lactate [extracellular space] ⇌ H+ [cytosol] + L-Lactate [cytosol]. L-lactate reversible transport via proton symport, encoded by DARO_RS09085.
- Ca2+ [extracellular space] + H+ [cytosol] → Ca2+ [cytosol] + H+ [extracellular space]. calcium transport in/out via proton antiporter (EC 2.A.19.-.-), no gene assigned.
Subsystem: Transport, extracellular

- HMG-CoA ⇌ Acetyl-CoA + Acetoacetate in the cytosol. (S)-3-hydroxy-3-methylglutaryl-CoA acetoacetate-lyase (acetyl-CoA-forming) (EC 4.1.3.4), encoded by DARO_RS00485.
- Succinyl-CoA + Acetoacetate ⇌ Succinate + Acetoacetyl-CoA in the cytosol. succinyl-CoA:acetoacetate CoA-transferase (EC 2.8.3.5), encoded by DARO_RS05310 or DARO_RS05310.
Subsystem: Synthesis and degradation of ketone bodies

- Isopentenyldiphosphate + Geranylgeranyl diphosphate → PPi + H+ + pendp in the cytosol. geranylgeranyl-diphosphate:isopentenyl-diphosphate transtransferase (EC 2.5.1.81), encoded by DARO_RS03420 or DARO_RS00385.
Subsystem: ophiobolin F biosynthesis

- UDP-N-acetylglucosamine + Undecaprenylphosphate ⇌ UMP + Undecaprenyl diphospho N-acetyl-glucosamine in the cytosol. UDP-N-acetyl-D-glucosamine:undecaprenyl-phosphate N-acetyl-D-glucosamine phosphotransferase (EC 2.7.8.33), encoded by DARO_RS06585.
Subsystem: enterobacterial common antigen biosynthesis

- Succinate + Ubiquinone-8 ⇌ Fumarate + Ubiquinol-8 in the cytosol. fumarate reductase complex (i.e. FRD, involved in anaerobic respiration, repressed in aerobic respiration) (EC 1.3.5.1, 1.3.99.1), encoded by (DARO_RS14670 and DARO_RS09160) or (DARO_RS14680 and DARO_RS14675) or (DARO_RS09155 and DARO_RS14665 and DARO_RS14670 and DARO_RS09160).
Subsystem: aerobic respiration I (cytochrome c)

- Isopentenyldiphosphate + pendp → PPi + H+ + all-trans-Hexaprenyl diphosphate in the cytosol. PPTT (EC 2.5.1.-, 2.5.1.33), encoded by DARO_RS03420 or DARO_RS00385.
Subsystem: Quinone Biosynthesis

- H2O + ATP + Selenide ⇌ Phosphate + AMP + 2 H+ + Selenophosphate in the cytosol. ATP:selenide, water phosphotransferase (EC 2.7.9.3), encoded by DARO_RS05480.
Subsystem: Selenocompound metabolism

- ATP + CoA + ocdca → PPi + AMP + H+ + strcoa in the cytosol. acyl-coenzyme A ligase (EC 6.2.1.3), encoded by DARO_RS08015 and DARO_RS12140 and DARO_RS12520 and DARO_RS12120 and DARO_RS16565 and DARO_RS01335.
- ATP + CoA + Myristic acid → PPi + AMP + H+ + Myristoyl-CoA in the cytosol. acyl-coenzyme A ligase (EC 6.2.1.3), encoded by DARO_RS08015 and DARO_RS12140 and DARO_RS12520 and DARO_RS12120 and DARO_RS16565 and DARO_RS01335.
Subsystem: long-chain fatty acid activation

- NAD + 3-Hydroxyisobutyrate ⇌ NADH + H+ + 3-Oxo-2-methylpropanoate in the cytosol. 3-Hydroxy-2-methylpropanoate:NAD+ oxidoreductase (EC 1.1.1.31), encoded by DARO_RS12115 and DARO_RS07985 and DARO_RS03680 and DARO_RS07995.
Subsystem: Valine, leucine, and isoleucine metabolism

- Fumarate + FADH2 → FAD + Succinate + H+ in the cytosol. Succinate:(acceptor) oxidoreductase (EC 1.3.99.1), encoded by DARO_RS14680 or DARO_RS14675 or (DARO_RS09155 and DARO_RS14665 and DARO_RS14670 and DARO_RS09160).
Subsystem: Carbon fixation pathways in prokaryotes

- NAD + CoA + 2-Oxoglutarate ⇌ NADH + CO2 + Succinyl-CoA in the cytosol. 2-Oxoglutarate dehydrogenase complex (EC 1.2.1.M9, 1.2.4.2, 1.8.1.4), encoded by DARO_RS14650 or DARO_RS14640 or DARO_RS14645.
Subsystem: superpathway of cytosolic glycolysis (plants), pyruvate dehydrogenase and TCA cycle

- AMP + Triphosphate ⇌ ADP + PPi in the cytosol. adenylate kinase (Inorganic triphosphate), encoded by DARO_RS16390.
Subsystem: Nucleotide Metabolism

- H2O + 4-Nitrophenyl phosphate → Phosphate + PNP in the cytosol. 4-Nitrophenyl phosphate phosphohydrolase (EC 3.1.3.1, 3.1.3.2, 3.1.3.41), encoded by DARO_RS16510.
Subsystem: Aminobenzoate degradation

- S-Dihydroorotate + Ubiquinone-8 → Orotate + Ubiquinol-8 in the cytosol. (S)-dihydroorotate:quinone oxidoreductase (EC 1.3.3.1, 1.3.5.2), encoded by DARO_RS06065.
Subsystem: superpathway of histidine, purine, and pyrimidine biosynthesis

- H2O + Indole-3-acetamide → NH3 + Indoleacetate in the cytosol. Indole-3-acetamide amidohydrolase (EC 3.5.1.4), encoded by DARO_RS06955.
Subsystem: Tryptophan metabolism

- NADP + H+ + Reducedferredoxin ⇌ NADPH + Oxidizedferredoxin in the cytosol. Ferredoxin:NADP+ oxidoreductase (EC 1.18.1.2), encoded by DARO_RS07930 and DARO_RS16700.
Subsystem: Respiration

- ATP + Sedoheptulose7-phosphate ⇌ ADP + H+ + Sedoheptulose 1,7-bisphosphate in the cytosol. ATP:Sedoheptulose 7-phosphate 1-phosphotransferase (EC 2.7.1.11), encoded by DARO_RS16385.
Subsystem: sedoheptulose bisphosphate bypass

- ATP + Formate + GAR → ADP + Phosphate + H+ + N-Formyl-GAR in the cytosol. glycinamide ribonucleotide transformylase (EC 2.1.2.-), encoded by DARO_RS18135.
Subsystem: superpathway of purine nucleotides de novo biosynthesis II

- NADP + D-glucose-6-phosphate ⇌ NADPH + H+ + 6-phospho-D-glucono-1-5-lactone in the cytosol. D-glucose-6-phosphate:NADP+ 1-oxidoreductase (EC 1.1.1.363, 1.1.1.49), encoded by DARO_RS10680.
Subsystem: pentose phosphate pathway (oxidative branch) I

- ATP + CoA + Propionate ⇌ PPi + AMP + H+ + Propionyl-CoA in the cytosol. Propanoate:CoA ligase (AMP-forming) (EC 6.2.1.1, 6.2.1.17), encoded by DARO_RS06265.
Subsystem: beta-alanine biosynthesis II

- ATP + CoA + octadecenoate → PPi + AMP + Octadecenoyl-CoA in the cytosol. fatty-acid--CoA ligase (octadecenoate), encoded by DARO_RS08015 and DARO_RS12140 and DARO_RS12520 and DARO_RS12120 and DARO_RS16565 and DARO_RS01335.
Subsystem: Fatty acid activation

- 12 NADPH + Acetyl-CoA + 17 H+ + 6 Malonyl-CoA → 5 H2O + 12 NADP + 7 CoA + 6 CO2 + Myristic acid in the cytosol. b-ketoacyl synthetase (n-C14:0), no gene assigned.
Subsystem: Lipids

- 16 NADPH + 15 H+ + Acetoacetyl-ACP + 7 Malonyl-acyl-carrierprotein- → 8 H2O + 16 NADP + 7 CO2 + 7 ACP + Octadecanoyl-ACP in the cytosol. Fatty acid biosynthesis (n-C18:0), no gene assigned.
Subsystem: Fatty acid synthesis

- Pyruvate + L-Aspartate4-semialdehyde → 2 H2O + H+ + Dihydrodipicolinate in the cytosol. L-Aspartate-4-semialdehyde hydro-lyase (adding pyruvate and cyclizing) (EC 4.2.1.52), no gene assigned.
Subsystem: L-lysine biosynthesis I

- NADH + CO2 + Isovaleryl-CoA → NAD + CoA + 4MOP in the cytosol. 4-methyl-2-oxopentanoate:NAD+ oxidoreductase (CoA-mehtylpropanoylating) (EC 1.2.1.25), no gene assigned.
Subsystem: L-leucine degradation I

- NADPH + NH3 + 2 H+ + tetrahydrodipicolinate → NADP + meso-2,6-Diaminopimelate in the cytosol. diaminopimelate dehydrogenase, no gene assigned.
Subsystem: Threonine and Lysine Metabolism